Lipopolysaccharide biosynthesis in an organism or community that the file does not name
Subsystem of PS_utrecht_gapfilled_RCH2-N-Acetyl-D-glucosamine (NJPBioInfoProjects/bf768_final_project_psimiae_database), a genome-scale metabolic model of an organism or community that the file does not name. It holds 18 reactions and 4 genes.
The model file names no subsystems; reactions are grouped by the subsystem or pathway that their identifiers have in BiGG, VMH, KEGG or MetaCyc, so a group may be only a fragment of its pathway.

- UDP-N-acetylglucosamine + H+ + HMA → UDP-3-O-(beta-hydroxymyristoyl)-N-acetylglucosamine + ACP in the cytosol. (R)-3-Hydroxytetradecanoly-[acyl-carrier-protein]:UDP-N-acetyl-glucosamine 3-O-(3-hydroxytetradecanoyl)transferase (EC 2.3.1.129), encoded by PS417_21435 and PS417_02110 and PS417_24515 and PS417_02105. Rhea 13926, 13928; KEGG R04567; MetaNetX MNXR105028.
- H2O + UDP-3-O-(beta-hydroxymyristoyl)-N-acetylglucosamine → UDP-3-O-(beta-hydroxymyristoyl)-D-glucosamine + Acetate in the cytosol. UDP-3-O-[(3R)-3-hydroxymyristoyl]-N-acetylglucosamine amidohydrolase (EC 3.5.1.108), no gene assigned. Rhea 25212, 25210; KEGG R04587; MetaNetX MNXR142041, MNXR105110.
- UDP-3-O-(beta-hydroxymyristoyl)-D-glucosamine + HMA → UDP-2,3-bis(3-hydroxytetradecanoyl)glucosamine + ACP in the cytosol. (3R)-3-hydroxymyristoyl-[acyl-carrier protein]:UDP-3-O-[(3R)-3-hydroxymyristoyl]-alpha-D-glucosamine N-acetyltransferase (EC 2.3.1.191), no gene assigned. Rhea 17820, 17818; KEGG R04550; MetaNetX MNXR142219, MNXR105007.
- UDP-2,3-bis(3-hydroxytetradecanoyl)glucosamine + Lipid X → Lipid A disaccharide + UDP in the cytosol. UDP-2,3-bis(3-hydroxytetradecanoyl)glucosamine:2,3-bis-(3-hydroxytetradecanoyl)-alpha-D-glucosaminyl-1-phosphate 2,3-bis(3-hydroxytetradecanoyl)-glucosaminyltransferase (EC 2.4.1.182), no gene assigned. Rhea 22671, 22669; KEGG R04606; MetaNetX MNXR101119.
- ATP + Lipid A disaccharide → H+ + ADP + Lipid IV(A) in the cytosol. ATP:2,3,2',3'-tetrakis(3-hydroxytetradecanoyl)-D-glucosaminyl-beta-D-1,6-glucosaminyl-alpha-phosphate 4-O'-phosphotransferase (EC 2.7.1.130), no gene assigned. Rhea 20703, 20701; KEGG R04657; MetaNetX MNXR104762.
- Lipid IV(A) + CMP-KDO → KDO-lipid IV(A) + CMP + H+ in the cytosol. CMP-3-deoxy-D-manno-oct-2-ulosonate:lipid IVA 3-deoxy-D-manno-oct-2-ulosonate transferase (EC 2.4.99.12), no gene assigned. Rhea 28069, 28067; KEGG R04658; MetaNetX MNXR101683.
- KDO-lipid IV(A) + CMP-KDO → kdo2-lipid iva + CMP + H+ in the cytosol. CMP-3-deoxy-D-manno-oct-2-ulosonate:(KDO)-lipid IVA 3-deoxy-D-manno-oct-2-ulosonate transferase (EC 2.4.99.13), no gene assigned. Rhea 28065, 28063; KEGG R05074, R06285; MetaNetX MNXR101684.
- kdo2-lipid iva + Dodecanoyl-ACP → Lauroyl-KDO2-lipid IV(A) + ACP in the cytosol. Endotoxin Synthesis (lauroyl transferase) (EC 2.3.1.-, 2.3.1.241), no gene assigned. Rhea 28443, 28445; KEGG R05146; MetaNetX MNXR116017, MNXR109353.
- Myristoyl-ACP + Lauroyl-KDO2-lipid IV(A) → ACP + kdo2-lipid a in the cytosol. Endotoxin Synthesis (myristoyl transferase) (EC 2.3.1.-), no gene assigned. Rhea 28441; KEGG R05075; MetaNetX MNXR109301.
- UDP-2,3-bis(3-hydroxytetradecanoyl)glucosamine + H2O → UMP + Lipid X + 2 H+ in the cytosol. UDP-2,3-bis[(3R)-3-hydroxymyristoyl]-alpha-D-glucosamine 2,3-bis[(3R)-3-hydroxymyristoyl]-beta-D-glucosaminyl 1-phosphate phosphohydrolase (EC 3.6.1.54), no gene assigned. Rhea 25216, 25214; KEGG R04549; MetaNetX MNXR105170.
- D-Arabinose5-phosphate + H2O + Phosphoenolpyruvate → Phosphate + 3-Deoxy-D-manno-octulosonate8-phosphate in the cytosol. phosphoenolpyruvate:D-arabinose-5-phosphate C-(1-carboxyvinyl)transferase (phosphate-hydrolysing, 2-carboxy-2-oxoethyl-forming) (EC 2.5.1.55, 4.1.2.16), no gene assigned. Rhea 14054, 14056; KEGG R03254; MetaNetX MNXR100934.
- H2O + 3-Deoxy-D-manno-octulosonate8-phosphate → KDO + Phosphate in the cytosol. 3-Deoxy-D-manno-octulosonate-8-phosphate 8-phosphohydrolase (EC 3.1.3.45), no gene assigned. Rhea 11501, 11503; KEGG R03350; MetaNetX MNXR108110, MNXR100933.
- CTP + KDO → CMP-KDO + PPi + H+ in the cytosol. CTP:3-deoxy-D-manno-octulosonate cytidylyltransferase (EC 2.7.7.38), no gene assigned. Rhea 23449, 23451; KEGG R03351; MetaNetX MNXR108111.
- Sedoheptulose7-phosphate → D-Glycero-D-manno-heptose7-phosphate in the cytosol. D-glycero-beta-D-manno-heptose-7-phosphate aldose-ketose-isomerase (EC 5.3.1.28), no gene assigned. Rhea 27492; KEGG R09768, R05645; MetaNetX MNXR104235, MNXR139387.
- ATP + D-Glycero-D-manno-heptose7-phosphate → H+ + ADP + D-Glycero-D-manno-heptose1-7-bisphosphate in the cytosol. ATP:D-glycero-beta-D-manno-heptose 7-phosphate 1-phosphotransferase (EC 2.7.1.167), no gene assigned. Rhea 27476; KEGG R05646; MetaNetX MNXR109732, MNXR139388.
- D-Glycero-D-manno-heptose1-7-bisphosphate + H2O → D-Glycero-D-manno-heptose1-phosphate + Phosphate in the cytosol. D-glycero-beta-D-manno-heptose 1,7-bisphosphate 7-phosphohydrolase (EC 3.1.3.82), no gene assigned. Rhea 28521, 28519; KEGG R05647; MetaNetX MNXR109733, MNXR142081.
- D-Glycero-D-manno-heptose1-phosphate + ATP → ADP-D-glycero-D-manno-heptose + PPi in the cytosol. ATP:D-glycero-beta-D-manno-heptose 1-phosphate adenylyltransferase (EC 2.7.7.70), no gene assigned. Rhea 27468, 27466; KEGG R05644; MetaNetX MNXR100378, MNXR138483.
- ADP-D-glycero-D-manno-heptose → ADP-L-glycero-D-manno-heptose in the cytosol. ADP-D-glycero-D-manno-heptose 6-epimerase (EC 5.1.3.20), no gene assigned. Rhea 17578, 17580; KEGG R05176; MetaNetX MNXR95551.

Genes: PS417_21435, PS417_02110, PS417_24515, PS417_02105